Xylan Metabolism in an organism or community that the file does not name
Subsystem of 1350_or_mb1_mdr_rdr_dp_mb2_lib_bz_fix (JorgeAEP/JorgeEspejel_MasterThesis), a genome-scale metabolic model of an organism or community that the file does not name. It holds 4 reactions and 2 genes.
The model file names no subsystems; reactions are grouped by the subsystem or pathway that their identifiers have in BiGG, VMH, KEGG or MetaCyc, so a group may be only a fragment of its pathway.

reaction | equation | compartment | EC | gene rule | PMID
Alpha-glucuronidase, de-branching xylan | H2O + Xylan (4 backbone units, 1 glcur side chain) ⇌ D-Glucuronate + Xylotetraose | cytosol | - | - | -
Exo-xylosidase | 3 H2O + Xylotetraose ⇌ 4 D-Xylose | cytosol | - | PHODBB_02039 or PHODBB_02833 | -
Exo-xylosidase | 2 H2O + Xylotriose ⇌ 3 D-Xylose | cytosol | - | PHODBB_02039 or PHODBB_02833 | -
Exo-xylosidase | H2O + Xylobiose ⇌ 2 D-Xylose | cytosol | - | PHODBB_02039 or PHODBB_02833 | -

Genes: PHODBB_02039, PHODBB_02833